One subsystem of Methanosarcina barkeri str. Fusaro (matthiaskoenig/cy3sbml), a genome-scale metabolic model of Methanosarcina barkeri str. Fusaro: 23 reactions.
The model file names no subsystems; reactions are grouped by the subsystem or pathway that their identifiers have in BiGG, VMH, KEGG or MetaCyc, so a group may be only a fragment of its pathway.

reaction | equation | compartment | EC | gene rule | PMID
R acetate reversible transport via proton - symport | H+ [extracellular] + Acetate [extracellular] <-> Acetate [cytosol] + H+ [cytosol] | several | - | - | -
Alanine-Sodium symporter | L-Alanine [extracellular] + Sodium [extracellular] <-> Sodium [cytosol] + L-Alanine [cytosol] | several | - | - | -
R Biotin - uptake | H+ [extracellular] + Biotin [extracellular] -> Biotin [cytosol] + H+ [cytosol] | several | - | - | -
R Cob 1 alamin transport via ABC - system | H2O [cytosol] + Cob(I)alamin [extracellular] + ATP [cytosol] -> ADP [cytosol] + Phosphate [cytosol] + H+ [cytosol] + Cob(I)alamin [cytosol] | several | 3.6.3.33 | - | -
R CO2 transporter via - diffusion | CO2 [extracellular] <-> CO2 [cytosol] | several | - | - | -
CO transporter via diffusion | Carbon monoxide [cytosol] <-> Carbon monoxide [extracellular] | several | - | - | -
R L cysteine reversible transport via proton - symport | H+ [extracellular] + L-Cysteine [extracellular] <-> L-Cysteine [cytosol] + H+ [cytosol] | several | - | - | -
R Glycoaldehydye reversible - transport | Glycolaldehyde [extracellular] <-> Glycolaldehyde [cytosol] | several | - | - | -
Glyceraldehyde facilitated diffusion | D-Glyceraldehyde [extracellular] <-> D-Glyceraldehyde [cytosol] | several | - | - | -
R glycerol transport via - channel | Glycerol [cytosol] <-> Glycerol [extracellular] | several | - | - | -
Glycine transport via sodium symport | Glycine [extracellular] + Sodium [extracellular] <-> Sodium [cytosol] + Glycine [cytosol] | several | - | - | -
R H2O transport via - diffusion | H2O [extracellular] <-> H2O [cytosol] | several | - | - | -
H2St | Hydrogen sulfide [extracellular] <-> Hydrogen sulfide [cytosol] | several | - | - | -
H+/K+ gastric/non-gastric P-ATPase and ABC ATPase | H2O [cytosol] + potassium [extracellular] + ATP [cytosol] -> Phosphate [cytosol] + potassium [cytosol] + ADP [cytosol] + H+ [extracellular] | several | 3.6.3.10, 3.6.3.12 | - | -
Methanol diffusion | Methanol [extracellular] <-> Methanol [cytosol] | several | - | - | -
R Nicotinic acid - transport | Nicotinate [extracellular] -> Nicotinate [cytosol] | several | - | - | -
R sodium proton antiporter-HNA is - 11 | Sodium [cytosol] + H+ [extracellular] <-> H+ [cytosol] + Sodium [extracellular] | several | - | - | -
R ammonia reversible - transport | Ammonium [extracellular] <-> Ammonium [cytosol] | several | - | - | -
R Pantothenate reversible transport via proton - symport | (R)-Pantothenate [extracellular] + H+ [extracellular] <-> H+ [cytosol] + (R)-Pantothenate [cytosol] | several | - | - | -
R L proline reversible transport via proton - symport | H+ [extracellular] + L-Proline [extracellular] -> L-Proline [cytosol] + H+ [cytosol] | several | - | - | -
R pyruvate transport in via proton - symport | H+ [extracellular] + Pyruvate [extracellular] -> Pyruvate [cytosol] + H+ [cytosol] | several | - | - | -
Urea transport via facilitate diffusion | Urea [extracellular] <-> Urea [cytosol] | several | - | - | -
Boundary reactions, extracellular, leaves the system: Phenylacetic acid.

Subsystem: Transport, extracellular